peptidoglycan maturation (meso-diaminopimelate containing) in an organism or community that the file does not name
Subsystem of GCA_000012845.1 (dienerlab/2026_strain_course), a genome-scale metabolic model of an organism or community that the file does not name. It holds 5 reactions and 2 genes.

- H2O + two linked disacharide pentapeptide murein units (uncrosslinked, middle of chain) <=> D-Alanine + two linked disacharide pentapeptide and tetrapeptide murein units (uncrosslinked, middle of chain) in the cytosol. murein D,D-carboxypeptidase (murein5p5p) (periplasm) (EC 3.4.16.4), encoded by CP000140_1_1849 or CP000140_1_1908.
- D-Alanine + two disacharide linked murein units, tetrapeptide corsslinked tetrapeptide (A2pm->D-ala) (middle of chain) => H2O + two disacharide linked murein units, pentapeptide crosslinked tetrapeptide (A2pm->D-ala) (middle of chain) in the cytosol. murein D,D-carboxypeptidase (murein5px4p) (periplasm) (EC 3.4.16.4), encoded by CP000140_1_1849 or CP000140_1_1908.
- D-Alanine + three disacharide linked murein units (tetrapeptide crosslinked tetrapeptide (A2pm->D-ala) & tetrapeptide corsslinked tetrapeptide (A2pm->D-ala)) (middle of chain) => H2O + three disacharide linked murein units (pentapeptide crosslinked tetrapeptide (A2pm->D-ala) tetrapeptide corsslinked tetrapeptide (A2pm->D-ala)) (middle of chain) in the cytosol. murein D,D-carboxypeptidase (murein5px4px4p) (periplasm) (EC 3.4.16.4), encoded by CP000140_1_1849 or CP000140_1_1908.
- H2O + two linked disacharide pentapeptide and tetrapeptide murein units (uncrosslinked, middle of chain) <=> D-Alanine + two linked disacharide tetrapeptide murein units (uncrosslinked, middle of chain) in the cytosol. murein D,D-carboxypeptidase (murein5p4p) (periplasm) (EC 3.4.16.4), encoded by CP000140_1_1849 or CP000140_1_1908.
- H2O + two linked disacharide pentapeptide and tripeptide murein units (uncrosslinked, middle of chain) <=> D-Alanine + two linked disacharide tetrapeptide and tripeptide murein units (uncrosslinked, middle of chain) in the cytosol. murein D,D-carboxypeptidase (murein5p3p) (periplasm) (EC 3.4.16.4), encoded by CP000140_1_1849 or CP000140_1_1908.

Genes: CP000140_1_1849, CP000140_1_1908